EMBL GEMs Dialister pneumosintes F0677: Glycolysis / Gluconeogenesis
Organism: Dialister pneumosintes F0677
16 reactions and 16 genes.
The model file names no subsystems; reactions are grouped by the subsystem or pathway that their identifiers have in BiGG, VMH, KEGG or MetaCyc, so a group may be only a fragment of its pathway.

reaction | equation | compartment | EC | gene rule | PMID
Enolase | D-Glycerate 2-phosphate ⇌ H2O + Phosphoenolpyruvate | cytosol | 4.2.1.11 | WP_069176961.1 | -
L-lactate dehydrogenase | L-Lactate + NAD+ ⇌ H+ + NADH + Pyruvate | cytosol | 1.1.1.27 | WP_022513014.1 | -
Phosphoenolpyruvate synthase | ATP + H2O + Pyruvate → AMP + 2 H+ + Phosphoenolpyruvate + Phosphate | cytosol | 2.7.9.2 | WP_022513259.1 | -
Phosphoglycerate mutase | D-Glycerate 2-phosphate ⇌ 3-Phospho-D-glycerate | cytosol | 5.4.2.12 | WP_022513411.1 or WP_022513649.1 or WP_069177088.1 | -
Phosphoglycerate kinase | 3-Phospho-D-glycerate + ATP ⇌ 3-Phospho-D-glyceroyl phosphate + ADP | cytosol | 2.7.2.3 | WP_069177386.1 | -
Glyceraldehyde-3-phosphate dehydrogenase | Glyceraldehyde 3-phosphate + NAD+ + Phosphate ⇌ 3-Phospho-D-glyceroyl phosphate + H+ + NADH | cytosol | 1.2.1.59 | WP_069177387.1 | -
Glyceraldehyde-3-phosphate dehydrogenase (NAD(P)+) (phosphorylating) | 3-Phospho-D-glyceroyl phosphate + H+ + NADPH → Glyceraldehyde 3-phosphate + NADP+ + Phosphate | cytosol | 1.2.1.59 | WP_069177387.1 | -
Fructose-bisphosphate aldolase | D-Fructose 1,6-bisphosphate ⇌ Dihydroxyacetone phosphate + Glyceraldehyde 3-phosphate | cytosol | 4.1.2.13 | WP_022513528.1 | -
Triose-phosphate isomerase | Dihydroxyacetone phosphate ⇌ Glyceraldehyde 3-phosphate | cytosol | 5.3.1.1 | WP_069177386.1 or WP_083989992.1 | -
Fructose-bisphosphatase | D-Fructose 1,6-bisphosphate + H2O → D-Fructose 6-phosphate + Phosphate | cytosol | 3.1.3.11 | WP_022514131.1 | -
Phosphofructokinase | ATP + D-Fructose 6-phosphate → ADP + D-Fructose 1,6-bisphosphate + H+ | cytosol | 2.7.1.11 | WP_069176677.1 | -
Glucose-6-phosphate phosphatase | D-Glucose 6-phosphate + H2O → D-Glucose + Phosphate | cytosol | 3.1.3.9 | WP_022513933.1 or WP_069177352.1 | -
Hexokinase (D-glucose:ATP) | ATP + D-Glucose → ADP + D-Glucose 6-phosphate + H+ | cytosol | 2.7.1.2 | - | -
Glycogen phosphorylase | Glycogen + Phosphate → D-Glucose 1-phosphate | cytosol | - | - | -
Glucose-1-phosphate adenylyltransferase | ATP + D-Glucose 1-phosphate + H+ → ADPglucose + Diphosphate | cytosol | 2.7.7.27 | WP_069177292.1 | -
Glycogen synthase (ADPGlc) | ADPglucose → ADP + Glycogen + H+ | cytosol | 2.4.1.21 | WP_069177297.1 | -

Genes: WP_069176961.1, WP_022513528.1, WP_022514131.1, WP_022513933.1, WP_069177352.1, WP_069177387.1, WP_069177297.1, WP_069177292.1, WP_022513014.1, WP_069176677.1, WP_069177386.1, WP_022513411.1, WP_022513649.1, WP_069177088.1, WP_022513259.1, WP_083989992.1